Pathway: Nucleotide metabolism - Bacillus subtilis subsp. spizizenii W23
KEGG pathway bss01232
Organism: Bacillus subtilis subsp. spizizenii W23 (Prokaryotes > Bacteria > Bacilli > Bacillus)
Genes are placed on KEGG's reference pathway by orthology. The organism may not use every step.
Class: Pathway map

[Deoxyribonucleotide biosynthesis, ADP/GDP/CDP/UDP => dATP/dGTP/dCTP/dUTP (module M00053, complete in this genome)]
(1) ADP => dADP. dADP + Thioredoxin disulfide + H2O <=> Thioredoxin + ADP (R02017, EC 1.17.4.1). Catalysed by ribonucleoside-diphosphate reductase alpha chain: nrdE (BSUW23_08940); ribonucleoside-diphosphate reductase beta chain: nrdF (BSUW23_08945).
(2) dADP <=> dATP. ATP + dADP <=> ADP + dATP (R01137, EC 2.7.4.6). Catalysed by nucleoside-diphosphate kinase: ndk (BSUW23_11150).
(3) New starting compound: GDP => dGDP. dGDP + Thioredoxin disulfide + H2O <=> GDP + Thioredoxin (R02019, EC 1.17.4.1). Catalysed by ribonucleoside-diphosphate reductase alpha chain: nrdE; ribonucleoside-diphosphate reductase beta chain: nrdF.
(4) dGDP <=> dGTP. ATP + dGDP <=> ADP + dGTP (R01857, EC 2.7.4.6). Catalysed by nucleoside-diphosphate kinase: ndk.
(5) New starting compound: CDP => dCDP. dCDP + Thioredoxin disulfide + H2O <=> Thioredoxin + CDP (R02024, EC 1.17.4.1). Catalysed by ribonucleoside-diphosphate reductase alpha chain: nrdE; ribonucleoside-diphosphate reductase beta chain: nrdF.
(6) dCDP <=> dCTP. ATP + dCDP <=> ADP + dCTP (R02326, EC 2.7.4.6). Catalysed by nucleoside-diphosphate kinase: ndk.
(7) New starting compound: UDP <=> dUDP. dUDP + Thioredoxin disulfide + H2O <=> Thioredoxin + UDP (R02018, EC 1.17.4.1). Catalysed by ribonucleoside-diphosphate reductase alpha chain: nrdE; ribonucleoside-diphosphate reductase beta chain: nrdF.
(8) dUDP <=> dUTP. ATP + dUDP <=> ADP + dUTP (R02331, EC 2.7.4.6). Catalysed by nucleoside-diphosphate kinase: ndk.

[Pyrimidine deoxyribonucleotide biosynthesis, UDP => dTTP (module M00938, complete in this genome)]
(1) UDP <=> dUDP. Reaction R02018 (nrdE, nrdF), as in step 7 of module M00053.
(2) dUDP <=> dUTP. Reaction R02331 (ndk), as in step 8 of module M00053.
(3) dUTP => dUMP. dUTP + H2O <=> dUMP + Diphosphate (R02100, EC 3.6.1.23). Catalysed by dUTP diphosphatase: yncF (BSUW23_09060).
(4) dUMP => dTMP. dUMP + 5,10-Methylenetetrahydrofolate <=> Dihydrofolate + dTMP (R02101, EC 2.1.1.45). Catalysed by thymidylate synthase: thyA (BSUW23_09080), thyB (BSUW23_10675).
(5) dTMP => dTDP. ATP + dTMP <=> ADP + dTDP (R02094, EC 2.7.4.9). Catalysed by dTMP kinase: tmk (BSUW23_00145).
(6) dTDP <=> dTTP. ATP + dTDP <=> ADP + dTTP (R02093, EC 2.7.4.6). Catalysed by nucleoside-diphosphate kinase: ndk.

[Guanine ribonucleotide biosynthesis, IMP => GDP,GTP (module M00050, complete in this genome)]
(1) IMP => Xanthosine 5'-phosphate. IMP + NAD+ + H2O <=> Xanthosine 5'-phosphate + NADH + H+ (R01130, EC 1.1.1.205). Catalysed by IMP dehydrogenase: guaB (BSUW23_00050).
(2) Xanthosine 5'-phosphate => GMP. ATP + Xanthosine 5'-phosphate + Ammonia <=> AMP + Diphosphate + GMP (R01230, EC 6.3.5.2). Catalysed by GMP synthase (glutamine-hydrolysing): guaA (BSUW23_03225). Alternatively: ATP + Xanthosine 5'-phosphate + L-Glutamine + H2O <=> AMP + Diphosphate + GMP + L-Glutamate (R01231, EC 6.3.5.2). Catalysed by GMP synthase (glutamine-hydrolysing): guaA.
(3) GMP <=> GDP. ATP + GMP <=> ADP + GDP (R00332, EC 2.7.4.8). Catalysed by guanylate kinase: gmk (BSUW23_08070).
(4) GDP <=> GTP. ATP + GDP <=> ADP + GTP (R00330, EC 2.7.4.6). Catalysed by nucleoside-diphosphate kinase: ndk.

[Pyrimidine ribonucleotide biosynthesis, UMP => UDP/UTP,CDP/CTP (module M00052, complete in this genome)]
(1) UMP <=> UDP. ATP + UMP <=> ADP + UDP (R00158, EC 2.7.4.22). Catalysed by uridylate kinase: pyrH (BSUW23_08505).
(2) UDP <=> UTP. ATP + UDP <=> ADP + UTP (R00156, EC 2.7.4.6). Catalysed by nucleoside-diphosphate kinase: ndk.
(3) UTP => CTP. ATP + UTP + Ammonia <=> ADP + Orthophosphate + CTP (R00571, EC 6.3.4.2). Catalysed by CTP synthase: pyrG (BSUW23_18350). Alternatively: ATP + UTP + L-Glutamine + H2O <=> ADP + Orthophosphate + CTP + L-Glutamate (R00573, EC 6.3.4.2). Catalysed by CTP synthase: pyrG.
(4) CTP <=> CDP. ATP + CDP <=> ADP + CTP (R00570, EC 2.7.4.6). Catalysed by nucleoside-diphosphate kinase: ndk.

[Adenine ribonucleotide degradation, AMP => Urate (module M00958, complete in this genome)]
(1) AMP => IMP. Reaction R00181. No gene is listed for this step.
(2) IMP => Inosine. IMP + H2O <=> Inosine + Orthophosphate (R01126, EC 3.1.3.5). Catalysed by 5'-nucleotidase: yunD (BSUW23_15785); 2',3'-cyclic-nucleotide 2'-phosphodiesterase / 3'-nucleotidase / 5'-nucleotidase: yfkN (BSUW23_03970).
(3) From the substrate of step 1: AMP => Adenosine. AMP + H2O <=> Adenosine + Orthophosphate (R00183, EC 3.1.3.5). Catalysed by 5'-nucleotidase: yunD; 2',3'-cyclic-nucleotide 2'-phosphodiesterase / 3'-nucleotidase / 5'-nucleotidase: yfkN.
(4) Adenosine => Inosine. Adenosine + H2O <=> Inosine + Ammonia (R01560, EC 3.5.4.4). Catalysed by purine-nucleoside/S-methyl-5'-thioadenosine phosphorylase / adenosine deaminase: ylmD (BSUW23_07915).
(5) Inosine <=> Hypoxanthine. Inosine + Orthophosphate <=> Hypoxanthine + alpha-D-Ribose 1-phosphate (R01863, EC 2.4.2.1). Catalysed by purine-nucleoside phosphorylase: pupG (BSUW23_11535); purine-nucleoside phosphorylase: deoD (BSUW23_10490); purine-nucleoside/S-methyl-5'-thioadenosine phosphorylase / adenosine deaminase: ylmD.
(6) Hypoxanthine => Xanthine. Hypoxanthine + NAD+ + H2O <=> Xanthine + NADH + H+ (R01768, EC 1.17.1.4). Catalysed by xanthine dehydrogenase molybdenum-binding subunit: pucD (BSUW23_15850); xanthine dehydrogenase FAD-binding subunit: pucC (BSUW23_15855); xanthine dehydrogenase iron-sulfur-binding subunit: pucE (BSUW23_15845).
(7) Xanthine => Urate. Xanthine + NAD+ + H2O <=> Urate + NADH + H+ (R02103, EC 1.17.1.4). Catalysed by xanthine dehydrogenase molybdenum-binding subunit: pucD; xanthine dehydrogenase FAD-binding subunit: pucC; xanthine dehydrogenase iron-sulfur-binding subunit: pucE.

[Adenine ribonucleotide biosynthesis, IMP => ADP,ATP (module M00049, complete in this genome)]
(1) IMP => N6-(1,2-Dicarboxyethyl)-AMP. GTP + IMP + L-Aspartate <=> GDP + Orthophosphate + N6-(1,2-Dicarboxyethyl)-AMP (R01135, EC 6.3.4.4). Catalysed by adenylosuccinate synthase: purA (BSUW23_20165).
(2) N6-(1,2-Dicarboxyethyl)-AMP => AMP. N6-(1,2-Dicarboxyethyl)-AMP <=> Fumarate + AMP (R01083, EC 4.3.2.2). Catalysed by adenylosuccinate lyase: purB (BSUW23_03265).
(3) AMP <=> ADP. ATP + AMP <=> 2 ADP (R00127, EC 2.7.4.3). Catalysed by adenylate kinase: adk (BSUW23_00695).
(4) ADP <=> ATP. ATP + NDP <=> ADP + Nucleoside triphosphate (R00331, EC 2.7.4.6). Catalysed by nucleoside-diphosphate kinase: ndk.

[Guanine ribonucleotide degradation, GMP => Urate (module M00959, complete in this genome)]
(1) GMP => Guanosine. GMP + H2O <=> Guanosine + Orthophosphate (R01227, EC 3.1.3.5). Catalysed by 5'-nucleotidase: yunD; 2',3'-cyclic-nucleotide 2'-phosphodiesterase / 3'-nucleotidase / 5'-nucleotidase: yfkN.
(2) Guanosine <=> Guanine. Guanosine + Orthophosphate <=> Guanine + alpha-D-Ribose 1-phosphate (R02147, EC 2.4.2.1). Catalysed by purine-nucleoside phosphorylase: pupG; purine-nucleoside phosphorylase: deoD; purine-nucleoside/S-methyl-5'-thioadenosine phosphorylase / adenosine deaminase: ylmD.
(3) Guanine => Xanthine. Guanine + H2O <=> Xanthine + Ammonia (R01676, EC 3.5.4.3). Catalysed by guanine deaminase: guaD (BSUW23_06750).
(4) Xanthine => Urate. Reaction R02103 (pucD, pucC, pucE), as in step 7 of module M00958.

[Further reactions]
* Adenine <=> AMP. AMP + Diphosphate <=> Adenine + 5-Phospho-alpha-D-ribose 1-diphosphate (R00190, EC 2.4.2.7). Catalysed by adenine phosphoribosyltransferase: apt (BSUW23_13365).
* Adenine => Hypoxanthine. Adenine + H2O <=> Hypoxanthine + Ammonia (R01244, EC 3.5.4.2). Catalysed by adenine deaminase: yerA (BSUW23_03330), adeC (BSUW23_07465).
* Hypoxanthine => IMP. IMP + Diphosphate <=> Hypoxanthine + 5-Phospho-alpha-D-ribose 1-diphosphate (R01132, EC 2.4.2.8). Catalysed by hypoxanthine phosphoribosyltransferase: hprT (BSUW23_00350).
* GMP => IMP. IMP + Ammonia + NADP+ <=> GMP + NADPH + H+ (R01134, EC 1.7.1.7). Catalysed by GMP reductase: guaC (BSUW23_15625).
* Deoxyguanosine => dGMP. ATP + Deoxyguanosine <=> ADP + dGMP (R01967, EC 2.7.1.113). Catalysed by deoxyguanosine kinase: dgk (BSUW23_00080).
* dGMP => Deoxyguanosine. dGMP + H2O <=> Deoxyguanosine + Orthophosphate (R01968, EC 3.1.3.5). Catalysed by 5'-nucleotidase: yunD; 2',3'-cyclic-nucleotide 2'-phosphodiesterase / 3'-nucleotidase / 5'-nucleotidase: yfkN.
* Deoxyguanosine <=> Guanine. Deoxyguanosine + Orthophosphate <=> Guanine + 2-Deoxy-D-ribose 1-phosphate (R01969, EC 2.4.2.1). Catalysed by purine-nucleoside phosphorylase: pupG; purine-nucleoside phosphorylase: deoD.
* Guanine => GMP. GMP + Diphosphate <=> Guanine + 5-Phospho-alpha-D-ribose 1-diphosphate (R01229, EC 2.4.2.22, 2.4.2.8). Catalysed by hypoxanthine phosphoribosyltransferase: hprT; xanthine phosphoribosyltransferase: xpt (BSUW23_10810).
* dGMP <=> dGDP. ATP + dGMP <=> ADP + dGDP (R02090, EC 2.7.4.8). Catalysed by guanylate kinase: gmk.
* Uracil => UMP. UMP + Diphosphate <=> Uracil + 5-Phospho-alpha-D-ribose 1-diphosphate (R00966, EC 2.4.2.9). Catalysed by uracil phosphoribosyltransferase: upp (BSUW23_18205); pyrimidine operon attenuation protein / uracil phosphoribosyltransferase: pyrR (BSUW23_07965).
* UMP => Uridine. UMP + H2O <=> Uridine + Orthophosphate (R00963, EC 3.1.3.5). Catalysed by 5'-nucleotidase: yunD; 2',3'-cyclic-nucleotide 2'-phosphodiesterase / 3'-nucleotidase / 5'-nucleotidase: yfkN.
* Uridine => UMP. ATP + Uridine <=> ADP + UMP (R00964, EC 2.7.1.48). Catalysed by uridine kinase: udk (BSUW23_13220).
* Uridine => UMP. GTP + Uridine <=> GDP + UMP (R00968, EC 2.7.1.48). Catalysed by uridine kinase: udk.
* Uridine <=> Uracil. Uridine + Orthophosphate <=> Uracil + alpha-D-Ribose 1-phosphate (R01876, EC 2.4.2.2). Catalysed by pyrimidine-nucleoside phosphorylase: pdp (BSUW23_19660).
* CMP => Cytidine. CMP + H2O <=> Cytidine + Orthophosphate (R00511, EC 3.1.3.5). Catalysed by 5'-nucleotidase: yunD; 2',3'-cyclic-nucleotide 2'-phosphodiesterase / 3'-nucleotidase / 5'-nucleotidase: yfkN.
* Cytidine => CMP. ATP + Cytidine <=> ADP + CMP (R00513, EC 2.7.1.48). Catalysed by uridine kinase: udk.
* CMP <=> CDP. ATP + CMP <=> ADP + CDP (R00512, EC 2.7.4.25). Catalysed by CMP/dCMP kinase: cmk (BSUW23_11240).
* Cytidine => CMP. GTP + Cytidine <=> GDP + CMP (R00517, EC 2.7.1.48). Catalysed by uridine kinase: udk.
* Cytidine => Uridine. Cytidine + H2O <=> Uridine + Ammonia (R01878, EC 3.5.4.5). Catalysed by cytidine deaminase: cdd (BSUW23_12540).
* Cytidine <=> Cytosine. Cytidine + Orthophosphate <=> Cytosine + alpha-D-Ribose 1-phosphate (R02296, EC 2.4.2.2). Catalysed by pyrimidine-nucleoside phosphorylase: pdp.
* dCMP => dUMP. dCMP + H2O <=> dUMP + Ammonia (R01663, EC 3.5.4.12). Catalysed by dCMP deaminase: comEB (BSUW23_12690).
* dUMP => dUDP. ATP + dUMP <=> ADP + dUDP (R02098, EC 2.7.4.9). Catalysed by dTMP kinase: tmk.
* dUMP => Deoxyuridine. dUMP + H2O <=> Deoxyuridine + Orthophosphate (R02102, EC 3.1.3.5). Catalysed by 5'-nucleotidase: yunD; 2',3'-cyclic-nucleotide 2'-phosphodiesterase / 3'-nucleotidase / 5'-nucleotidase: yfkN.
* Deoxyuridine => dUMP. ATP + Deoxyuridine <=> ADP + dUMP (R02099, EC 2.7.1.21). Catalysed by thymidine kinase: tdk (BSUW23_18295).
* dCMP => Deoxycytidine. dCMP + H2O <=> Deoxycytidine + Orthophosphate (R01664, EC 3.1.3.5). Catalysed by 5'-nucleotidase: yunD; 2',3'-cyclic-nucleotide 2'-phosphodiesterase / 3'-nucleotidase / 5'-nucleotidase: yfkN.
* Deoxycytidine => dCMP. ATP + Deoxycytidine <=> ADP + dCMP (R01666, EC 2.7.1.74). Catalysed by deoxyadenosine/deoxycytidine kinase: dck (BSUW23_00075).
* dCMP <=> dCDP. ATP + dCMP <=> ADP + dCDP (R01665, EC 2.7.4.25). Catalysed by CMP/dCMP kinase: cmk.
* Deoxycytidine => Deoxyuridine. Deoxycytidine + H2O <=> Deoxyuridine + Ammonia (R02485, EC 3.5.4.5). Catalysed by cytidine deaminase: cdd.
* dTMP => Thymidine. dTMP + H2O <=> Thymidine + Orthophosphate (R01569, EC 3.1.3.5). Catalysed by 5'-nucleotidase: yunD; 2',3'-cyclic-nucleotide 2'-phosphodiesterase / 3'-nucleotidase / 5'-nucleotidase: yfkN.
* Thymidine => dTMP. ATP + Thymidine <=> ADP + dTMP (R01567, EC 2.7.1.21). Catalysed by thymidine kinase: tdk.
* Thymidine <=> Thymine. Thymidine + Orthophosphate <=> Thymine + 2-Deoxy-D-ribose 1-phosphate (R01570, EC 2.4.2.2). Catalysed by pyrimidine-nucleoside phosphorylase: pdp.
* dTTP => dTMP. dTTP + H2O <=> dTMP + Diphosphate (R11323, EC 3.6.1.-). Catalysed by nucleoside triphosphate pyrophosphatase: maf (BSUW23_13585).
* Adenosine <=> Adenine. Adenosine + Orthophosphate <=> Adenine + alpha-D-Ribose 1-phosphate (R01561, EC 2.4.2.1). Catalysed by purine-nucleoside phosphorylase: pupG; purine-nucleoside phosphorylase: deoD; purine-nucleoside/S-methyl-5'-thioadenosine phosphorylase / adenosine deaminase: ylmD.
* Xanthine => Xanthosine 5'-phosphate. Xanthosine 5'-phosphate + Diphosphate <=> Xanthine + 5-Phospho-alpha-D-ribose 1-diphosphate (R02142, EC 2.4.2.22, 2.4.2.8). Catalysed by hypoxanthine phosphoribosyltransferase: hprT; xanthine phosphoribosyltransferase: xpt.
* Xanthosine 5'-phosphate => Xanthosine. Xanthosine 5'-phosphate + H2O <=> Xanthosine + Orthophosphate (R02719, EC 3.1.3.5). Catalysed by 5'-nucleotidase: yunD; 2',3'-cyclic-nucleotide 2'-phosphodiesterase / 3'-nucleotidase / 5'-nucleotidase: yfkN.
* Xanthosine <=> Xanthine. Xanthosine + Orthophosphate <=> Xanthine + alpha-D-Ribose 1-phosphate (R02297, EC 2.4.2.1). Catalysed by purine-nucleoside phosphorylase: pupG; purine-nucleoside phosphorylase: deoD.
* UTP => UMP. UTP + H2O <=> UMP + Diphosphate (R00662, EC 3.6.1.-). Catalysed by nucleoside triphosphate pyrophosphatase: maf.
* CTP => CMP. CTP + H2O <=> CMP + Diphosphate (R00515, EC 3.6.1.-). Catalysed by nucleoside triphosphate pyrophosphatase: maf.
* XTP => Xanthosine 5'-phosphate. XTP + H2O <=> Xanthosine 5'-phosphate + Diphosphate (R02720, EC 3.6.1.66). Catalysed by XTP/dITP diphosphohydrolase: ysnA (BSUW23_13755).
* dIDP <=> dITP. ATP + dIDP <=> ADP + dITP (R03530, EC 2.7.4.6). Catalysed by nucleoside-diphosphate kinase: ndk.
* dITP => 2'-Deoxyinosine 5'-phosphate. dITP + H2O <=> 2'-Deoxyinosine 5'-phosphate + Diphosphate (R03531, EC 3.6.1.66). Catalysed by XTP/dITP diphosphohydrolase: ysnA.
* 2'-Deoxyinosine 5'-phosphate => Deoxyinosine. 2'-Deoxyinosine 5'-phosphate + H2O <=> Deoxyinosine + Orthophosphate (R12958, EC 3.1.3.5). Catalysed by 5'-nucleotidase: yunD; 2',3'-cyclic-nucleotide 2'-phosphodiesterase / 3'-nucleotidase / 5'-nucleotidase: yfkN.
* Deoxyinosine <=> Hypoxanthine. Deoxyinosine + Orthophosphate <=> Hypoxanthine + 2-Deoxy-D-ribose 1-phosphate (R02748, EC 2.4.2.1). Catalysed by purine-nucleoside phosphorylase: pupG; purine-nucleoside phosphorylase: deoD.
* IDP <=> ITP. ATP + IDP <=> ADP + ITP (R00722, EC 2.7.4.6). Catalysed by nucleoside-diphosphate kinase: ndk.
* dAMP <=> dADP. ATP + dAMP <=> ADP + dADP (R01547, EC 2.7.4.3). Catalysed by adenylate kinase: adk.
* dAMP => Deoxyadenosine. dAMP + H2O <=> Deoxyadenosine + Orthophosphate (R02088, EC 3.1.3.5). Catalysed by 5'-nucleotidase: yunD; 2',3'-cyclic-nucleotide 2'-phosphodiesterase / 3'-nucleotidase / 5'-nucleotidase: yfkN.
* Deoxyadenosine => dAMP. ATP + Deoxyadenosine <=> ADP + dAMP (R02089, EC 2.7.1.76). Catalysed by deoxyadenosine/deoxycytidine kinase: dck.
* Deoxyadenosine <=> Adenine. Deoxyadenosine + Orthophosphate <=> Adenine + 2-Deoxy-D-ribose 1-phosphate (R02557, EC 2.4.2.1). Catalysed by purine-nucleoside phosphorylase: pupG; purine-nucleoside phosphorylase: deoD.

[Modules complete in this genome]
* Adenine ribonucleotide biosynthesis, IMP => ADP,ATP (M00049)
* Guanine ribonucleotide biosynthesis, IMP => GDP,GTP (M00050)
* Pyrimidine ribonucleotide biosynthesis, UMP => UDP/UTP,CDP/CTP (M00052)
* Deoxyribonucleotide biosynthesis, ADP/GDP/CDP/UDP => dATP/dGTP/dCTP/dUTP (M00053)
* Pyrimidine deoxyribonucleotide biosynthesis, UDP => dTTP (M00938)
* Guanine ribonucleotide degradation, GMP => Urate (M00959)
* Adenine ribonucleotide degradation, AMP => Urate (M00958)
